# Cardiolipin Biosynthesis CL(i-12:0/a-17:0/a-15:0/a-25:0)[rac] (SMP0419778)

Organism: Mus musculus
Category: Metabolite Pathway / Metabolic

## Description
Cardiolipin (CL) is an important component of the inner mitochondrial membrane where it constitutes about 20% of the total lipid composition. It is essential for the optimal function of numerous enzymes that are involved in mitochondrial energy metabolism (Wikipedia). Cardiolipin biosynthesis occurs mainly in the mitochondria, but there also exists an alternative synthesis route for CDP-diacylglycerol that takes place in the endoplasmic reticulum. This second route may supplement this pathway. All membrane-localized enzymes are coloured dark green in the image. First, dihydroxyacetone phosphate (or glycerone phosphate) from glycolysis is used by the cytosolic enzyme glycerol-3-phosphate dehydrogenase [NAD(+)] to synthesize sn-glycerol 3-phosphate. Second, the mitochondrial outer membrane enzyme glycerol-3-phosphate acyltransferase esterifies an acyl-group to the sn-1 position of sn-glycerol 3-phosphate to form 1-acyl-sn-glycerol 3-phosphate (lysophosphatidic acid or LPA). Third, the enzyme 1-acyl-sn-glycerol-3-phosphate acyltransferase converts LPA into phosphatidic acid (PA or 1,2-diacyl-sn-glycerol 3-phosphate) by esterifying an acyl-group to the sn-2 position of the glycerol backbone. PA is then transferred to the inner mitochondrial membrane to continue cardiolipin synthesis. Fourth, magnesium-dependent phosphatidate cytidylyltransferase catalyzes the conversion of PA into CDP-diacylglycerol. Fifth, CDP-diacylglycerol--glycerol-3-phosphate 3-phosphatidyltransferase synthesizes phosphatidylglycerophosphate (PGP). Sixth, phosphatidylglycerophosphatase and protein-tyrosine phosphatase dephosphorylates PGP to form phosphatidylglycerol (PG). Last, cardiolipin synthase catalyzes the synthesis of cardiolipin by transferring a phosphatidyl group from a second CDP-diacylglycerol to PG. It requires a divalent metal cation cofactor.

## Proteins
Glycerol-3-phosphate dehydrogenase [NAD(+)], cytoplasmic (Gpd1, P13707); Glycerol-3-phosphate dehydrogenase [NAD(+)], cytoplasmic (Gpd1, Q5DTS5); 1-Acyl-sn-glycerol-3-phosphate acyltransferase epsilon (Agpat5, Q9D1E8); 1-acyl-sn-glycerol-3-phosphate acyltransferase epsilon (Agpat5, Q8CGN6); Phosphatidate cytidylyltransferase 2 (Cds2, Q99L43); Phosphatidate cytidylyltransferase 2 (Cds2, Q6NSU1); CDP-diacylglycerol--glycerol-3-phosphate 3-phosphatidyltransferase, mitochondrial (Pgs1, Q8BHF7); CDP-diacylglycerol--glycerol-3-phosphate 3-phosphatidyltransferase, mitochondrial (Pgs1, Q8R4R7); Phosphatidylglycerophosphatase and protein-tyrosine phosphatase 1 (Ptpmt1, Q66GT5); Phosphatidylglycerophosphatase and protein-tyrosine phosphatase 1 (Ptpmt1, Q9D622); Glycerol-3-phosphate acyltransferase; Cardiolipin synthase

## Genes in the diagram
Gpam, Crls1

## Metabolites
Anteisoheptadecanoyl-CoA; CDP-DG(a-15:0/a-25:0); CDP-DG(i-12:0/a-17:0); Coenzyme A; Cytidine monophosphate; Cytidine triphosphate; Dihydroxyacetone phosphate; Glycerol 3-phosphate; Hydrogen Ion; Isododecanoyl-CoA; LysoPA(i-12:0/0:0); NAD; NADH; PA(i-12:0/a-17:0); PG(16:0/16:0); PGP(i-12:0/a-17:0); Phosphate; Pyrophosphate; Water

## Reactions among these elements
1. Dihydroxyacetone phosphate + NADH => Glycerol 3-phosphate + NAD; catalyst: Glycerol-3-phosphate dehydrogenase [NAD(+)], cytoplasmic (Gpd1)
2. Isododecanoyl-CoA + Glycerol 3-phosphate => Coenzyme A + LysoPA(i-12:0/0:0); catalyst: Glycerol-3-phosphate acyltransferase
3. LysoPA(i-12:0/0:0) + Anteisoheptadecanoyl-CoA => PA(i-12:0/a-17:0) + Coenzyme A; catalyst: 1-Acyl-sn-glycerol-3-phosphate acyltransferase epsilon
4. Cytidine triphosphate + PA(i-12:0/a-17:0) => Pyrophosphate + CDP-DG(i-12:0/a-17:0); catalyst: Phosphatidate cytidylyltransferase 2
5. CDP-DG(i-12:0/a-17:0) + Glycerol 3-phosphate => PGP(i-12:0/a-17:0) + Cytidine monophosphate; catalyst: CDP-diacylglycerol--glycerol-3-phosphate 3-phosphatidyltransferase, mitochondrial

## References
PMID 3027100, PMID 3755721, PMID 3015943, PMID 1721057, PMID 16682971, PMID 16141072